Cardiolipin Biosynthesis CL(15:0/i-16:0/i-22:0/a-25:0) (SMP0301170, PW306813)

Organism: Mus musculus
Category: Metabolite Pathway / Metabolic
Propagated by homology from PW224842

Summary
Cardiolipin (CL) is an important component of the inner mitochondrial membrane where it constitutes about 20% of the total lipid composition. It is essential for the optimal function of numerous enzymes that are involved in mitochondrial energy metabolism (Wikipedia). Cardiolipin biosynthesis occurs mainly in the mitochondria, but there also exists an alternative synthesis route for CDP-diacylglycerol that takes place in the endoplasmic reticulum. This second route may supplement this pathway. All membrane-localized enzymes are coloured dark green in the image. First, dihydroxyacetone phosphate (or glycerone phosphate) from glycolysis is used by the cytosolic enzyme glycerol-3-phosphate dehydrogenase [NAD(+)] to synthesize sn-glycerol 3-phosphate. Second, the mitochondrial outer membrane enzyme glycerol-3-phosphate acyltransferase esterifies an acyl-group to the sn-1 position of sn-glycerol 3-phosphate to form 1-acyl-sn-glycerol 3-phosphate (lysophosphatidic acid or LPA). Third, the enzyme 1-acyl-sn-glycerol-3-phosphate acyltransferase converts LPA into phosphatidic acid (PA or 1,2-diacyl-sn-glycerol 3-phosphate) by esterifying an acyl-group to the sn-2 position of the glycerol backbone. PA is then transferred to the inner mitochondrial membrane to continue cardiolipin synthesis. Fourth, magnesium-dependent phosphatidate cytidylyltransferase catalyzes the conversion of PA into CDP-diacylglycerol. Fifth, CDP-diacylglycerol--glycerol-3-phosphate 3-phosphatidyltransferase synthesizes phosphatidylglycerophosphate (PGP). Sixth, phosphatidylglycerophosphatase and protein-tyrosine phosphatase dephosphorylates PGP to form phosphatidylglycerol (PG). Last, cardiolipin synthase catalyzes the synthesis of cardiolipin by transferring a phosphatidyl group from a second CDP-diacylglycerol to PG. It requires a divalent metal cation cofactor.

Proteins
Glycerol-3-phosphate dehydrogenase [NAD(+)], cytoplasmic (Gpd1, P13707); Glycerol-3-phosphate dehydrogenase [NAD(+)], cytoplasmic (Gpd1, Q5DTS5); 1-Acyl-sn-glycerol-3-phosphate acyltransferase epsilon (Agpat5, Q9D1E8); 1-acyl-sn-glycerol-3-phosphate acyltransferase epsilon (Agpat5, Q8CGN6); Phosphatidate cytidylyltransferase 2 (Cds2, Q99L43); Phosphatidate cytidylyltransferase 2 (Cds2, Q6NSU1); CDP-diacylglycerol--glycerol-3-phosphate 3-phosphatidyltransferase, mitochondrial (Pgs1, Q8BHF7); CDP-diacylglycerol--glycerol-3-phosphate 3-phosphatidyltransferase, mitochondrial (Pgs1, Q8R4R7); Phosphatidylglycerophosphatase and protein-tyrosine phosphatase 1 (Ptpmt1, Q66GT5); Phosphatidylglycerophosphatase and protein-tyrosine phosphatase 1 (Ptpmt1, Q9D622); Glycerol-3-phosphate acyltransferase; Cardiolipin synthase

Genes in the diagram
Gpam, Crls1

Metabolites
CDP-DG(15:0/15:0); Coenzyme A; Cytidine monophosphate; Cytidine triphosphate; Dihydroxyacetone phosphate; Glycerol 3-phosphate; Hydrogen Ion; LysoPA(15:0/0:0); NAD; NADH; Oleoyl-CoA; PA(15:0/15:0); PG(16:0/16:0); PGP(15:0/15:0); Phosphate; Pyrophosphate; Tetradecanoyl-CoA ; Water

Reactions among these elements
1. Dihydroxyacetone phosphate + NADH => Glycerol 3-phosphate + NAD; enzyme: Glycerol-3-phosphate dehydrogenase [NAD(+)], cytoplasmic (Gpd1)
2. CDP-DG(15:0/15:0) + Glycerol 3-phosphate => PGP(15:0/15:0) + Cytidine monophosphate; enzyme: CDP-diacylglycerol--glycerol-3-phosphate 3-phosphatidyltransferase, mitochondrial

References
PMID 3027100, PMID 3755721, PMID 3015943, PMID 1721057, PMID 16682971, PMID 16141072